menaquinol-8 biosynthesis in an organism or community that the file does not name
Subsystem of filtered-Reactions.tbl (DriesClose/Validation-PaRMMoSaHN), a genome-scale metabolic model of an organism or community that the file does not name. It holds 3 reactions and 1 gene.

1. rxn04674, EC 2.1.1.163
   S-Adenosyl-L-methionine + Demethylphylloquinone → H+ + S-Adenosyl-homocysteine + Vitamin K1  (cytosol)
   Genes: MAHDIM_09405

2. S-adenosylmethione:2-demthylmenaquinole methyltransferase (menaquinone 8), EC 2.1.1.163
   S-Adenosyl-L-methionine + 2-Demethylmenaquinol 8 → H+ + S-Adenosyl-homocysteine + Menaquinol 8  (cytosol)
   Genes: MAHDIM_09405

3. RXN-9220, EC 2.1.1.163
   S-Adenosyl-L-methionine + 2-[(2E,6E,10E,14E,18E)-3,7,11,15,19,23-hexamethyltetracosa-2,6,10,14,18,22-hexaen-1-yl]naphthalene-1,4-diol → H+ + S-Adenosyl-homocysteine + Menaquinol6  (cytosol)
   Genes: MAHDIM_09405